Path2Models BMID000000140682: Fructose and mannose metabolism
Organism: Zygosaccharomyces rouxii (strain ATCC 2623 / CBS 732 / NBRC 1130 / NCYC 568 / NRRL Y-229)
14 reactions and 14 genes.
The model assigns no subsystems; reactions are grouped by the KEGG pathway of their KEGG reaction, so a group may be only a fragment of its pathway. Arrows are two-way because the pipeline did not curate directions.

reaction | equation | compartment | EC | gene rule | PMID
MNXR2184_i: D-fructose-1,6-bisphosphate D-glyceraldehyde-3-phosphate-lyase (glycerone-phosphate-forming) | D-fructofuranose 1,6-bisphosphate(4-) ⇌ D-glyceraldehyde 3-phosphate + glycerone phosphate | intracellular | 4.1.2.13 | ZYRO0E06556g | -
MNXR5115_i: D-glyceraldehyde-3-phosphate aldose-ketose-isomerase | glycerone phosphate ⇌ D-glyceraldehyde 3-phosphate | intracellular | 5.3.1.1 | ZYRO0G12408g | -
MNXR2185_i: D-Fructose 1-phosphate D-glyceraldehyde-3-phosphate-lyase | D-glyceraldehyde + glycerone phosphate ⇌ D-fructofuranose 1-phosphate(2-) | intracellular | 4.1.2.13 | ZYRO0E06556g | -
MNXR39694_i: ATP:D-fructose-6-phosphate 1-phosphotransferase | H(+) + D-fructofuranose 1,6-bisphosphate(4-) + ADP ⇌ ATP + beta-D-fructofuranose 6-phosphate(2-) | intracellular | 2.7.1.11 | ZYRO0B08140g or ZYRO0D09130g or ZYRO0B07304g | -
MNXR39683_i: D-Fructose-1,6-bisphosphate 1-phosphohydrolase | H2O + D-fructofuranose 1,6-bisphosphate(4-) ⇌ beta-D-fructofuranose 6-phosphate(2-) + phosphate | intracellular | 3.1.3.11 | ZYRO0B07304g or ZYRO0B08140g or ZYRO0D09130g | -
MNXR35952_i: ATP:D-fructose 6-phosphotransferase | H(+) + ADP + beta-D-fructofuranose 6-phosphate(2-) ⇌ beta-D-fructofuranose + ATP | intracellular | 2.7.1.1, 2.7.1.4 | ZYRO0E09878g or ZYRO0F17864g | -
MNXR35756_i: beta-D-fructose-2,6-bisphosphate 2-phosphohydrolase | H2O + beta-D-fructofuranose 2,6-bisphosphate(4-) ⇌ beta-D-fructofuranose 6-phosphate(2-) + phosphate | intracellular | 3.1.3.25, 3.1.3.46 | ZYRO0A12628g or ZYRO0G18216g | -
MNXR33784_i: ATP:D-fructose-6-phosphate 2-phosphotransferase | H(+) + beta-D-fructofuranose 2,6-bisphosphate(4-) + ADP ⇌ ATP + beta-D-fructofuranose 6-phosphate(2-) | intracellular | 2.7.1.105, 2.7.1.11 | ZYRO0C03102g or ZYRO0D02486g | -
MNXR35641_i: D-mannose-6-phosphate aldose-ketose-isomerase | beta-D-fructofuranose 6-phosphate(2-) ⇌ D-mannopyranose 6-phosphate(2-) | intracellular | 5.3.1.8 | ZYRO0D09526g | -
MNXR2949_i: ATP:D-mannose 6-phosphotransferase | H(+) + D-mannopyranose 6-phosphate(2-) + ADP ⇌ D-mannopyranose + ATP | intracellular | 2.7.1.1, 2.7.1.7 | ZYRO0E09878g or ZYRO0F17864g | -
MNXR15097_i: Protein-N(pai)-phosphohistidine:sugar N(pai)-phosphotransferase | 2 H(+) + D-mannopyranose 6-phosphate(2-) + Protein histidine ⇌ D-mannopyranose + Protein N(pi)-phospho-L-histidine | intracellular | 2.7.1.69 | ZYRO0E09878g or ZYRO0F17864g | -
MNXR4351_i: D-mannose 6-phosphate 1,6-phosphomutase | alpha-D-mannose 1-phosphate(2-) ⇌ D-mannopyranose 6-phosphate(2-) | intracellular | 5.4.2.8 | ZYRO0F02420g | -
MNXR3412_i: GTP:alpha-D-mannose-1-phosphate guanylyltransferase | H(+) + GTP + alpha-D-mannose 1-phosphate(2-) ⇌ diphosphate(3-) + GDP-alpha-D-mannose | intracellular | 2.7.7.13 | ZYRO0B07150g | -
MNXR55693_i: GDP:D-mannose-1-phosphate guanylyltransferase | H(+) + GDP-alpha-D-mannose + phosphate ⇌ H(+) + GDP(2-) + alpha-D-mannose 1-phosphate(2-) | intracellular | 2.7.7.22 | ZYRO0B07150g | -

Genes: ZYRO0E06556g, ZYRO0G12408g, ZYRO0B08140g, ZYRO0D09130g, ZYRO0B07304g, ZYRO0E09878g, ZYRO0F17864g, ZYRO0A12628g, ZYRO0G18216g, ZYRO0C03102g, ZYRO0D02486g, ZYRO0D09526g, ZYRO0F02420g, ZYRO0B07150g